1655.52 (emmamglass/Bacterial_Pathogens_GENRE_Database): Glycerophospholipid metabolism
Organism: Actinomyces naeslundii
13 reactions and 23 genes.
The model file names no subsystems; reactions are grouped by the subsystem or pathway that their identifiers have in BiGG, VMH, KEGG or MetaCyc, so a group may be only a fragment of its pathway.
Gene identifiers with a prefix, such as lmay:DPV73_12325, appear to be sequence matches in KEGG and can belong to other species.

1. Phsophatidyl-L-serine carboxy-lyase (rxn06090_c), EC 4.1.1.65
   ps_BS + H+ <-> Phosphatidylethanolamine + CO2  (cytosol)
   Genes: lmay:DPV73_12325 or lbj:LBJ_1632 or lbl:LBL_1850 or lst:LSS_02669

2. Phosphatidylethanolamine phosphatidohydrolase (rxn06086_c), EC 3.1.4.4
   H2O + Phosphatidylethanolamine <-> H+ + Aminoethanol + 1,2-diacyl-sn-glycerol 3-phosphate  (cytosol)
   Genes: fsi:Flexsi_0525

3. CTP:phosphatidate cytidyltransferase (rxn06043_c), EC 2.7.7.41
   1,2-diacyl-sn-glycerol 3-phosphate + CTP <-> CDP-diacylglycerol + PPi  (cytosol)
   Genes: aos:AXE84_09335 or ane:AN27039_2205 or aos:AXE84_09790

4. CDPdiacylglycerol:sn-glycerol-3-phosphate 3-phosphatidyltransferase (rxn06045_c), EC 2.7.8.5
   Glycerol-3-phosphate + CDP-diacylglycerol <-> Phosphatidylglycerophosphate + CMP + H+  (cytosol)
   Genes: ane:AN27039_2340 or ane:AN27039_2533 or ane:AN27039_3109

5. CDP-diacylglycerol:choline O-phosphatidyltransferase (rxn06971_c), EC 2.7.8.24
   Choline + CDP-diacylglycerol <-> Lecithin + CMP + H+  (cytosol)
   Genes: aos:AXE84_03120

6. Phosphatidylcholine phosphatidohydrolase (rxn05963_c), EC 3.1.4.4
   H2O + Lecithin <-> H+ + Choline + 1,2-diacyl-sn-glycerol 3-phosphate  (cytosol)
   Genes: fsi:Flexsi_0525

7. cardiolipin synthase (rxn07267_c), EC 2.7.8.-
   2 Phosphatidylglycerol <-> Cardiolipin + Glycerol  (cytosol)
   Genes: aos:AXE84_03480 or xph:XppCFBP6546_13635 or ane:AN27039_0649

8. Glycerophosphodiester phosphodiesterase (Glycerophosphoethanolamine) (rxn29959_c), EC 3.1.4.2, 3.1.4.46
   Glycerophosphoethanolamine + H2O -> Aminoethanol + H+ + Glycerol-3-phosphate  (cytosol)
   Genes: ane:AN27039_1938 or aos:AXE84_08315 or ane:AN27039_2589

9. 1.1.1.8-RXN (rxn37873_c), EC 1.1.1.94
   NAD + Glycerol-3-phosphate <-> NADH + H+ + Glycerone-phosphate  (cytosol)
   Genes: ane:AN27039_3062

10. Glycerol-3-Phosphate Dehydrogenase (Nad(P)+)-(Nadp) (rxn31786_c), EC 1.1.1.94
   NADP + Glycerol-3-phosphate <-> NADPH + H+ + Glycerone-phosphate  (cytosol)
   Genes: ane:AN27039_3062

11. RXN-6841 (rxn28327_c), EC 1.1.5.3, 1.1.99.5
   FAD + Glycerol-3-phosphate <-> FADH2 + Glycerone-phosphate  (cytosol)
   Genes: ane:AN27039_0386

12. CTP:sn-glycerol-3-phosphate cytidylyltransferase (rxn00621_c), EC 2.7.7.39
   CTP + Glycerol-3-phosphate <-> CDPglycerol + PPi  (cytosol)
   Genes: ane:AN27039_3216 or ane:AN27039_3197 or aos:AXE84_06385

13. Sn-Glycero-3-Phosphocholine Glycerophosphohydrolase (rxn33398_c), EC 3.1.4.2, 3.1.4.46
   Glycerophosphocholine + H2O -> H+ + Glycerol-3-phosphate + Choline  (cytosol)
   Genes: ane:AN27039_1938 or aos:AXE84_08315 or ane:AN27039_2589